Lactobacillus plantarum strain RI-405 (Tjmoutinho/Lactobacillus): Galactose metabolism
Organism: Lactiplantibacillus plantarum
16 reactions and 19 genes.
The model file names no subsystems; reactions are grouped by the subsystem or pathway that their identifiers have in BiGG, VMH, KEGG or MetaCyc, so a group may be only a fragment of its pathway.

1. UDPglucose 4-epimerase (rxn00214_c), EC 5.1.3.2
   UDP-glucose <-> UDP-galactose  (cytosol)
   Genes: 1590_._363_._peg_._1872 or 1590_._363_._peg_._2746 or 1590_._363_._peg_._909

2. UDP-D-galactopyranose furanomutase (rxn00358_c), EC 5.4.99.9
   UDP-galactose <-> UDP-D-galacto-1,4-furanose  (cytosol)
   Genes: 1590_._363_._peg_._3054

3. UTP:alpha-D-galactose-1-phosphate uridylyltransferase (rxn00355_c), EC 2.7.7.10
   UTP + D-Galactose 1-phosphate <-> PPi + UDP-galactose  (cytosol)
   Genes: 1590_._363_._peg_._2400 or 1590_._363_._peg_._910

4. D-Galactose 6-phosphate ketol-isomerase (rxn02318_c), EC 5.3.1.26
   6-Phospho-D-galactose <-> D-Tagatose 6-phosphate  (cytosol)
   Genes: 1590_._363_._peg_._2452

5. UTP:D-Tagatose 6-phosphate 1-phosphotransferase (rxn02316_c), EC 2.7.1.11
   UTP + D-Tagatose 6-phosphate <-> UDP + H+ + D-Tagatose 1,6-biphosphate  (cytosol)
   Genes: 1590_._363_._peg_._2878 or 1590_._363_._peg_._3077

6. CTP:D-Tagatose 6-phosphate 1-phosphotransferase (rxn02315_c), EC 2.7.1.11
   CTP + D-Tagatose 6-phosphate <-> H+ + CDP + D-Tagatose 1,6-biphosphate  (cytosol)
   Genes: 1590_._363_._peg_._2878 or 1590_._363_._peg_._3077

7. ATP:D-tagatose-6-phosphate 1-phosphotransferase (rxn02314_c), EC 2.7.1.11, 2.7.1.144, 2.7.1.56
   ATP + D-Tagatose 6-phosphate <-> ADP + H+ + D-Tagatose 1,6-biphosphate  (cytosol)
   Genes: 1590_._363_._peg_._1863 or 1590_._363_._peg_._1548 or (1590_._363_._peg_._2878 or 1590_._363_._peg_._3077) or 1590_._363_._peg_._908

8. ITP:D-Tagatose 6-phosphate 1-phosphotransferase (rxn02317_c), EC 2.7.1.11
   ITP + D-Tagatose 6-phosphate <-> H+ + IDP + D-Tagatose 1,6-biphosphate  (cytosol)
   Genes: 1590_._363_._peg_._2878 or 1590_._363_._peg_._3077

9. Galactitol-1-phosphate:NAD oxidoreductase (rxn03856_c), EC 1.1.1.-, 1.1.1.251
   NAD + Galactitol 1-phosphate <-> NADH + H+ + D-Tagatose 6-phosphate  (cytosol)
   Genes: 1590_._363_._peg_._2444 or 1590_._363_._peg_._2444

10. a-galactosidase (stachyose) (rxn02596_c), EC 3.2.1.22
   H2O + Stachyose -> Galactose + Melitose  (cytosol)
   Genes: 1590_._363_._peg_._905

11. melibiose galactohydrolase (rxn00817_c), EC 3.2.1.22
   H2O + Melibiose <-> D-Glucose + Galactose  (cytosol)
   Genes: 1590_._363_._peg_._905

12. ATP:D-galactose 1-phosphotransferase (rxn00808_c), EC 2.7.1.6
   ATP + Galactose <-> ADP + H+ + D-Galactose 1-phosphate  (cytosol)
   Genes: 1590_._363_._peg_._908

13. Raffinose galactohydrolase (rxn00818_c), EC 3.2.1.22
   H2O + Melitose -> Sucrose + Galactose  (cytosol)
   Genes: 1590_._363_._peg_._905

14. sucrose glucohydrolase (rxn00575_c), EC 3.2.1.10, 3.2.1.20, 3.2.1.48
   H2O + Sucrose -> D-Glucose + D-Fructose  (cytosol)
   Genes: (1590_._363_._peg_._2531 or 1590_._363_._peg_._2545 or 1590_._363_._peg_._2548) or 1590_._363_._peg_._9

15. 2-dehydro-3-deoxy-D-galactonate-6-phosphate D-glyceraldehyde-3-phosphate-lyase (pyruvate-forming) (rxn00783_c), EC 4.1.2.21, 4.1.2.55
   2-Dehydro-3-deoxy-D-galactonate 6-phosphate <-> Pyruvate + Glyceraldehyde3-phosphate  (cytosol)
   Genes: 1590_._363_._peg_._3333

16. rxn03838 (rxn03838_c), EC 3.2.1.22
   H2O + Manninotriose -> Galactose + Melibiose  (cytosol)
   Genes: 1590_._363_._peg_._905

Genes: 1590_._363_._peg_._2878, 1590_._363_._peg_._3077, 1590_._363_._peg_._1863, 1590_._363_._peg_._1548, 1590_._363_._peg_._908, 1590_._363_._peg_._1872, 1590_._363_._peg_._2746, 1590_._363_._peg_._909, 1590_._363_._peg_._2531, 1590_._363_._peg_._2545, 1590_._363_._peg_._2548, 1590_._363_._peg_._9, 1590_._363_._peg_._3054, 1590_._363_._peg_._2452, 1590_._363_._peg_._905, 1590_._363_._peg_._2444, 1590_._363_._peg_._2400, 1590_._363_._peg_._910, 1590_._363_._peg_._3333